One subsystem of 39777.9 (emmamglass/PATHGENN), a genome-scale metabolic model of Veillonella atypica: 9 reactions and 10 genes.
The model file names no subsystems; reactions are grouped by the subsystem or pathway that their identifiers have in BiGG, VMH, KEGG or MetaCyc, so a group may be only a fragment of its pathway.
Identifiers like vat:B7L28_04600 are KEGG genes, often of other species, which seem to stand in for this genome's matching genes.

1. 3,4-Dihydroxy-2-butanone 4-phosphate synthase, EC 4.1.99.12
   D-Ribulose5-phosphate => Formate + H+ + 3-4-dihydroxy-2-butanone4-phosphate  (cytosol)
   Genes: vat:B7L28_04600

2. 5-amino-6-(D-ribitylamino)uracil butanedionetransferase, EC 2.5.1.78
   4--1-D-Ribitylamino-5-aminouracil + 3-4-dihydroxy-2-butanone4-phosphate => 6-7-Dimethyl-8--1-D-ribityllumazine + 2 H2O + Phosphate + H+  (cytosol)
   Genes: vat:B7L28_04595

3. 6,7-Dimethyl-8-(1-D-ribityl)lumazine:6,7-dimethyl-8-(1-D-ribityl), EC 2.5.1.9
   H+ + 2 6-7-Dimethyl-8--1-D-ribityllumazine => Riboflavin + 4--1-D-Ribitylamino-5-aminouracil  (cytosol)
   Genes: vat:B7L28_04605

4. ATP:riboflavin 5'-phosphotransferase, EC 2.7.1.26
   ATP + Riboflavin <=> ADP + FMN  (cytosol)
   Genes: sbr:SY1_23010 or vat:B7L28_03795

5. ATP:FMN adenylyltransferase, EC 2.7.7.2
   ATP + FMN => PPi + FAD  (cytosol)
   Genes: sbr:SY1_23010 or vat:B7L28_03795

6. GTP 7,8-8,9-dihydrolase (diphosphate-forming), EC 3.5.4.25
   3 H2O + GTP => 2,5-Diamino-6-(5'-phosphoribosylamino)-4-pyrimidineone + PPi + Formate + 3 H+  (cytosol)
   Genes: vat:B7L28_04600 or arn:CGK93_10245

7. 2,5-Diamino-6-hydroxy-4-(5-phosphoribosylamino)-pyrimidine 2-aminohydrolase, EC 3.5.4.26
   H2O + H+ + 2,5-Diamino-6-(5'-phosphoribosylamino)-4-pyrimidineone => 5-Amino-6--5-phosphoribosylaminouracil + NH3  (cytosol)
   Genes: vat:B7L28_04610

8. 5-Amino-6-(5-Phosphoribitylamino)Uracil:Nadp+ 1'-Oxidoreductase, EC 1.1.1.193
   NADP + 5-Amino-6--5-phosphoribitylaminouracil <=> NADPH + H+ + 5-Amino-6--5-phosphoribosylaminouracil  (cytosol)
   Genes: vat:B7L28_04610

9. 5-amino-6-(5-phosphoribitylamino)uracil phosphatase, EC 3.1.3.-, 3.1.3.104
   5-Amino-6--5-phosphoribitylaminouracil + H2O => Phosphate + 4--1-D-Ribitylamino-5-aminouracil  (cytosol)
   Genes: vpn:A21D_01744 or bthv:CQJ30_07105 or vat:B7L28_00140

Subsystem: Riboflavin metabolism